AGORA2 Carnobacterium maltaromaticum DSM 20722: Transport, extracellular
Organism: Carnobacterium maltaromaticum DSM 20722
131 reactions and 179 genes.

1. Acetaldehyde Reversible Transport
   Acetaldehyde [extracellular space] <=> Acetaldehyde [cytosol]

2. N-Acetyl-D-glucosamine transport via PEP:Pyr PTS, EC 2.7.1.69
   N-acetyl-D-glucosamine [extracellular space] + Phosphoenolpyruvate [cytosol] => N-acetyl-D-glucosamine 6-phosphate(2-) [cytosol] + Pyruvate [cytosol]
   Genes: IV75_RS10750 and unknown gene and (IV75_RS13870 or IV75_RS12780) and (IV75_RS12780 or IV75_RS13870)

3. acetate transporter
   Acetate [extracellular space] <=> Acetate [cytosol]

4. L-alanyl-L-aspartate transport via ABC system
   L-alanyl-L-aspartate [extracellular space] + ATP [cytosol] + Water [cytosol] => ADP [cytosol] + L-alanyl-L-aspartate [cytosol] + proton [cytosol] + hydrogenphosphate [cytosol]
   Genes: IV75_RS10610 or (IV75_RS03540 or IV75_RS10620 or IV75_RS14560) or IV75_RS10615 or (IV75_RS04390 or IV75_RS14300 or IV75_RS12585 or IV75_RS11695 or IV75_RS00380 or IV75_RS14305 or IV75_RS03165)

5. L-alanyl-L-glutamine transport via ABC system
   L-alanyl-L-glutamine [extracellular space] + ATP [cytosol] + Water [cytosol] => ADP [cytosol] + L-alanyl-L-glutamine [cytosol] + proton [cytosol] + hydrogenphosphate [cytosol]
   Genes: IV75_RS10610 or (IV75_RS14560 or IV75_RS10620 or IV75_RS03540) or IV75_RS10615 or (IV75_RS14300 or IV75_RS04390 or IV75_RS12585 or IV75_RS14305 or IV75_RS11695 or IV75_RS00380 or IV75_RS03165)

6. L-alanyl-L-glutamate transport via ABC system
   L-alanyl-L-glutamate [extracellular space] + ATP [cytosol] + Water [cytosol] => ADP [cytosol] + L-alanyl-L-glutamate [cytosol] + proton [cytosol] + hydrogenphosphate [cytosol]
   Genes: IV75_RS10610 or (IV75_RS03540 or IV75_RS10620 or IV75_RS14560) or IV75_RS10615 or (IV75_RS11695 or IV75_RS00380 or IV75_RS14305 or IV75_RS03165 or IV75_RS04390 or IV75_RS14300 or IV75_RS12585)

7. L-alanylglycine transport via ABC system
   L-alanylglycine [extracellular space] + ATP [cytosol] + Water [cytosol] => ADP [cytosol] + L-alanylglycine [cytosol] + proton [cytosol] + hydrogenphosphate [cytosol]
   Genes: IV75_RS10610 or (IV75_RS03540 or IV75_RS10620 or IV75_RS14560) or IV75_RS10615 or (IV75_RS14305 or IV75_RS00380 or IV75_RS11695 or IV75_RS03165 or IV75_RS14300 or IV75_RS04390 or IV75_RS12585)

8. L-alanyl-L-histidine transport via ABC system
   L-alanyl-L-histidine [extracellular space] + ATP [cytosol] + Water [cytosol] => ADP [cytosol] + L-alanyl-L-histidine [cytosol] + proton [cytosol] + hydrogenphosphate [cytosol]
   Genes: IV75_RS10610 or (IV75_RS14560 or IV75_RS10620 or IV75_RS03540) or IV75_RS10615 or (IV75_RS14300 or IV75_RS04390 or IV75_RS12585 or IV75_RS14305 or IV75_RS00380 or IV75_RS11695 or IV75_RS03165)

9. L-alanyl-L-leucine transport via ABC system
   L-alanyl-L-leucine [extracellular space] + ATP [cytosol] + Water [cytosol] => ADP [cytosol] + L-alanyl-L-leucine [cytosol] + proton [cytosol] + hydrogenphosphate [cytosol]
   Genes: IV75_RS10610 or (IV75_RS10620 or IV75_RS14560 or IV75_RS03540) or IV75_RS10615 or (IV75_RS00380 or IV75_RS11695 or IV75_RS14305 or IV75_RS03165 or IV75_RS04390 or IV75_RS14300 or IV75_RS12585)

10. L-alanyl-L-threonine transport via ABC system
   L-alanyl-L-threonine [extracellular space] + ATP [cytosol] + Water [cytosol] => ADP [cytosol] + L-alanyl-L-threonine [cytosol] + proton [cytosol] + hydrogenphosphate [cytosol]
   Genes: IV75_RS10610 or (IV75_RS14560 or IV75_RS10620 or IV75_RS03540) or IV75_RS10615 or (IV75_RS12585 or IV75_RS14300 or IV75_RS04390 or IV75_RS03165 or IV75_RS14305 or IV75_RS11695 or IV75_RS00380)

11. Allatoin transport in via proton symport
   Allantoin [extracellular space] + proton [extracellular space] <=> Allantoin [cytosol] + proton [cytosol]
   Genes: IV75_RS09055

12. arbutin transport via PEP:Pyr PTS
   Arbutin [extracellular space] + Phosphoenolpyruvate [cytosol] => Arbutin 6-phosphate [cytosol] + Pyruvate [cytosol]
   Genes: IV75_RS10750 and (IV75_RS06225 or IV75_RS08215 or IV75_RS14575 or IV75_RS05035 or IV75_RS05290 or IV75_RS11670 or IV75_RS01725) and unknown gene and (IV75_RS11670 or IV75_RS01725 or IV75_RS14575 or IV75_RS08215 or IV75_RS06225 or IV75_RS05290 or IV75_RS05035) and (IV75_RS05290 or IV75_RS05035 or IV75_RS14575 or IV75_RS06225 or IV75_RS08215 or IV75_RS01725 or IV75_RS11670)

13. L-arabinose transport via ABC system, EC 3.6.3.17
   L-arabinose [extracellular space] + ATP [cytosol] + Water [cytosol] => ADP [cytosol] + L-arabinose [cytosol] + proton [cytosol] + hydrogenphosphate [cytosol]
   Genes: (IV75_RS10590 and IV75_RS10580 and IV75_RS10585) or IV75_RS04595 or unknown genes and IV75_RS13115)

14. arsenobetaine transport in via ABC system
   Arsenobetaine [extracellular space] + ATP [cytosol] + Water [cytosol] => ADP [cytosol] + Arsenobetaine [cytosol] + proton [cytosol] + hydrogenphosphate [cytosol]
   Genes: IV75_RS01085 and unknown gene and (IV75_RS01090 or IV75_RS12020)

15. Biotin transport via ABC system
   ATP [cytosol] + Biotin [extracellular space] + Water [cytosol] => ADP [cytosol] + Biotin [cytosol] + proton [cytosol] + hydrogenphosphate [cytosol]
   Genes: IV75_RS15785

16. Calcium transport via proton antiport, irreversible
   calcium(2+) [extracellular space] + proton [cytosol] => calcium(2+) [cytosol] + proton [extracellular space]

17. cadmium transport out via ABC system, EC 3.6.3.3, 3.6.3.46
   ATP [cytosol] + Cadmium [cytosol] + Water [cytosol] => ADP [cytosol] + Cadmium [extracellular space] + proton [cytosol] + hydrogenphosphate [cytosol]
   Genes: IV75_RS03585 or IV75_RS04185 or IV75_RS03620 or IV75_RS15400 or IV75_RS06105 or IV75_RS03355 or IV75_RS12965 or IV75_RS01125 or IV75_RS13095

18. cellobiose transport via PEPPyr PTS
   cellobiose [extracellular space] + Phosphoenolpyruvate [cytosol] => 6-Phospho-beta-D-glucosyl-(1,4)-D-glucose [cytosol] + Pyruvate [cytosol]
   Genes: ((IV75_RS11990 or IV75_RS15245 or IV75_RS06935 or IV75_RS12820 or IV75_RS14770 or IV75_RS13275 or IV75_RS15230 or IV75_RS14720 or IV75_RS15570 or IV75_RS05675 or IV75_RS14915 or IV75_RS05655 or IV75_RS07985 or IV75_RS04110 or IV75_RS09075 or IV75_RS04990 or IV75_RS15880 or IV75_RS00685 or IV75_RS15605) and (IV75_RS07655 or IV75_RS06915 or IV75_RS13255)) or (IV75_RS07990 or IV75_RS06920 or IV75_RS15250 or IV75_RS06925 or IV75_RS15885 or IV75_RS09065 or IV75_RS06930 or IV75_RS15610)

19. L-cysteinylglycine transport via ABC system
   ATP [cytosol] + L-cysteinylglycine [extracellular space] + Water [cytosol] => ADP [cytosol] + L-cysteinylglycine [cytosol] + proton [cytosol] + hydrogenphosphate [cytosol]
   Genes: IV75_RS10610 or (IV75_RS03540 or IV75_RS10620 or IV75_RS14560) or IV75_RS10615 or (IV75_RS12585 or IV75_RS04390 or IV75_RS14300 or IV75_RS03165 or IV75_RS11695 or IV75_RS00380 or IV75_RS14305)

20. choline transport via ABC system
   ATP [cytosol] + Choline [extracellular space] + Water [cytosol] => ADP [cytosol] + Choline [cytosol] + proton [cytosol] + hydrogenphosphate [cytosol]
   Genes: IV75_RS01215 and IV75_RS01220 and (IV75_RS07705 or IV75_RS01225) and IV75_RS01230

21. Choline ABC transport
   ATP [cytosol] + Choline sulfate [extracellular space] + Water [cytosol] => ADP [cytosol] + Choline sulfate [cytosol] + proton [cytosol] + hydrogenphosphate [cytosol]
   Genes: (IV75_RS07705 or IV75_RS01225) and IV75_RS01220 and IV75_RS01215 and IV75_RS01230

22. CO2 Transporter via Diffusion
   Carbon dioxide [extracellular space] <=> Carbon dioxide [cytosol]

23. cobalt transport in/out via permease (no H+)
   Co2+ [cytosol] <=> Co2+ [extracellular space]
   Genes: IV75_RS09900 or IV75_RS04040 or IV75_RS05120

24. L-carnitine transport via ABC system
   ATP [cytosol] + L-Carnitine [extracellular space] + Water [cytosol] => ADP [cytosol] + L-Carnitine [cytosol] + proton [cytosol] + hydrogenphosphate [cytosol]
   Genes: IV75_RS01230 and IV75_RS01220 and (IV75_RS01225 or IV75_RS07705) and IV75_RS01215

25. Crotono-betaine ABC transport
   ATP [cytosol] + crotonobetaine [extracellular space] + Water [cytosol] => ADP [cytosol] + crotonobetaine [cytosol] + proton [cytosol] + hydrogenphosphate [cytosol]
   Genes: unknown gene and IV75_RS01085 and (IV75_RS12020 or IV75_RS01090)

26. M-diaminopimelic acid ABC transport
   meso-2,6-Diaminoheptanedioate [extracellular space] + ATP [cytosol] + Water [cytosol] => meso-2,6-Diaminoheptanedioate [cytosol] + ADP [cytosol] + proton [cytosol] + hydrogenphosphate [cytosol]

27. Fatty acid (dodecanoate) transport via facilitated irreversible diffusion
   laurate [extracellular space] <=> laurate [cytosol]

28. Dextrin uptake via ABC transporter
   ATP [cytosol] + Dextrin [extracellular space] + Water [cytosol] => ADP [cytosol] + Dextrin [cytosol] + proton [cytosol] + hydrogenphosphate [cytosol]

29. Deoxyribose transport via ABC system
   ATP [cytosol] + 2-deoxy-D-ribose [extracellular space] + Water [cytosol] => ADP [cytosol] + 2-deoxy-D-ribose [cytosol] + proton [cytosol] + hydrogenphosphate [cytosol]
   Genes: IV75_RS08115 and IV75_RS08125 and (IV75_RS08120 or IV75_RS03805) and IV75_RS08130

30. D-Lactate Transport via Proton Symport
   proton [extracellular space] + D-lactate [extracellular space] <=> proton [cytosol] + D-lactate [cytosol]

31. Ethanolamine transport in via proton symport
   Ethanolamine [extracellular space] + proton [extracellular space] => Ethanolamine [cytosol] + proton [cytosol]
   Genes: IV75_RS12550

32. ethanol reversible transport via proton symport
   Ethanol [extracellular space] + proton [extracellular space] <=> Ethanol [cytosol] + proton [cytosol]

33. iron (II) transport via ABC system
   ATP [cytosol] + Fe2+ [extracellular space] + Water [cytosol] => ADP [cytosol] + Fe2+ [cytosol] + proton [cytosol] + hydrogenphosphate [cytosol]
   Genes: IV75_RS09400

34. iron (III) transport via ABC system, EC 3.6.3.30
   ATP [cytosol] + Fe3+ [extracellular space] + Water [cytosol] => ADP [cytosol] + Fe3+ [cytosol] + proton [cytosol] + hydrogenphosphate [cytosol]

35. Ferrichrome transport via ABC module
   ATP [cytosol] + Ferrichrome [extracellular space] + Water [cytosol] => ADP [cytosol] + Ferrichrome [cytosol] + proton [cytosol] + hydrogenphosphate [cytosol]
   Genes: (IV75_RS00400 and unknown gene and IV75_RS00410) or ((IV75_RS15140 or IV75_RS02345) and unknown genes

36. Folate Transport via Proton Symport
   Folate [extracellular space] + proton [extracellular space] <=> Folate [cytosol] + proton [cytosol]

37. formate transport in via proton symport
   Formate [extracellular space] + proton [extracellular space] <=> Formate [cytosol] + proton [cytosol]
   Genes: IV75_RS08370

38. D-fructose transport via PEP:Pyr PTS
   D-Fructose [extracellular space] + Phosphoenolpyruvate [cytosol] => D-Fructose 1-phosphate [cytosol] + Pyruvate [cytosol]
   Genes: (IV75_RS09260 or IV75_RS15220) and (IV75_RS15220 or IV75_RS09260) and (IV75_RS15220 or IV75_RS09260) and IV75_RS10750 and unknown gene

39. Galactitol transport via PEP:Pyr PTS
   galactitol [extracellular space] + Phosphoenolpyruvate [cytosol] => Galactitol 1-phosphate [cytosol] + Pyruvate [cytosol]
   Genes: IV75_RS05065 and unknown gene and IV75_RS05055 and IV75_RS10750 and IV75_RS05060

40. D-galactose transport via ABC system, EC 3.6.3.17
   ATP [cytosol] + D-Galactose [extracellular space] + Water [cytosol] => ADP [cytosol] + D-Galactose [cytosol] + proton [cytosol] + hydrogenphosphate [cytosol]

41. D-glucosamine transport via PEP:Pyr PTS
   D-Glucosamine [extracellular space] + Phosphoenolpyruvate [cytosol] => D-Glucosamine 6-phosphate [cytosol] + Pyruvate [cytosol]
   Genes: unknown gene and IV75_RS10750

42. gbbtn[c] ABC transport
   ATP [cytosol] + gamma-butyrobetaine [extracellular space] + Water [cytosol] => ADP [cytosol] + gamma-butyrobetaine [cytosol] + proton [cytosol] + hydrogenphosphate [cytosol]
   Genes: (IV75_RS12020 or IV75_RS01090) and unknown gene and IV75_RS01085

43. D-gluconate transport via proton symport, reversible
   D-gluconate [extracellular space] + proton [extracellular space] <=> D-gluconate [cytosol] + proton [cytosol]
   Genes: IV75_RS08730

44. D-glucose transport via ABC system, EC 3.6.3.17
   ATP [cytosol] + D-glucose [extracellular space] + Water [cytosol] => ADP [cytosol] + D-glucose [cytosol] + proton [cytosol] + hydrogenphosphate [cytosol]
   Genes: (IV75_RS10590 and IV75_RS10580 and IV75_RS10585) or IV75_RS04595

45. D-glucose transport via PEP:Pyr PTS
   D-glucose [extracellular space] + Phosphoenolpyruvate [cytosol] => D-Glucose 6-phosphate [cytosol] + Pyruvate [cytosol]
   Genes: unknown genes and IV75_RS10750 and unknown genes or ((IV75_RS12800 or IV75_RS12185) and (IV75_RS12185 or IV75_RS12800))

46. L-glutamine transport via ABC system, EC 3.6.3.21
   ATP [cytosol] + L-glutamine [extracellular space] + Water [cytosol] => ADP [cytosol] + L-glutamine [cytosol] + proton [cytosol] + hydrogenphosphate [cytosol]
   Genes: IV75_RS12035 and IV75_RS08680 and unknown gene

47. 4-aminobutyrate/glutamate antiport
   4-Aminobutanoate [cytosol] + L-glutamate [extracellular space] <=> 4-Aminobutanoate [extracellular space] + L-glutamate [cytosol]
   Genes: IV75_RS04815 or IV75_RS05800

48. Na+/glutamate symport (reversible)
   L-glutamate [extracellular space] + Sodium [extracellular space] <=> L-glutamate [cytosol] + Sodium [cytosol]
   Genes: IV75_RS11385 or IV75_RS13900

49. Glycyl-L-asparagine transport via ABC system
   ATP [cytosol] + Glycyl-L-asparagine [extracellular space] + Water [cytosol] => ADP [cytosol] + Glycyl-L-asparagine [cytosol] + proton [cytosol] + hydrogenphosphate [cytosol]
   Genes: IV75_RS10610 or (IV75_RS10620 or IV75_RS14560 or IV75_RS03540) or IV75_RS10615 or (IV75_RS14300 or IV75_RS04390 or IV75_RS12585 or IV75_RS14305 or IV75_RS00380 or IV75_RS11695 or IV75_RS03165)

50. Glycyl-L-aspartate transport via ABC system
   ATP [cytosol] + Glycyl-L-aspartate [extracellular space] + Water [cytosol] => ADP [cytosol] + Glycyl-L-aspartate [cytosol] + proton [cytosol] + hydrogenphosphate [cytosol]
   Genes: IV75_RS10610 or (IV75_RS14560 or IV75_RS10620 or IV75_RS03540) or IV75_RS10615 or (IV75_RS03165 or IV75_RS14305 or IV75_RS11695 or IV75_RS00380 or IV75_RS12585 or IV75_RS14300 or IV75_RS04390)

51. Glycine betaine transport via ABC system
   ATP [cytosol] + glycine betaine [extracellular space] + Water [cytosol] => ADP [cytosol] + glycine betaine [cytosol] + proton [cytosol] + hydrogenphosphate [cytosol]
   Genes: (unknown gene and IV75_RS01085 and (IV75_RS12020 or IV75_RS01090)) or IV75_RS12015 or (IV75_RS12020 or IV75_RS01090)

52. sn-Glycerol 3-phosphate transport via ABC system, EC 3.6.3.20
   ATP [cytosol] + Glycerol 3-phosphate [extracellular space] + Water [cytosol] => ADP [cytosol] + Glycerol 3-phosphate [cytosol] + proton [cytosol] + hydrogenphosphate [cytosol]
   Genes: IV75_RS15290 or IV75_RS15275 or IV75_RS15280 or IV75_RS15285

53. Gly-Cys ABC transporter
   ATP [cytosol] + Gly-Cys [extracellular space] + Water [cytosol] => ADP [cytosol] + Gly-Cys [cytosol] + proton [cytosol] + hydrogenphosphate [cytosol]
   Genes: IV75_RS10610 or (IV75_RS10620 or IV75_RS14560 or IV75_RS03540) or IV75_RS10615 or (IV75_RS03165 or IV75_RS14305 or IV75_RS11695 or IV75_RS00380 or IV75_RS12585 or IV75_RS14300 or IV75_RS04390)

54. Glycerol Transport via Channel
   Glycerol [cytosol] <=> Glycerol [extracellular space]
   Genes: IV75_RS05335 or IV75_RS13875

55. Glycyl-L-glutamine transport via ABC system
   ATP [cytosol] + Glycyl-L-glutamine [extracellular space] + Water [cytosol] => ADP [cytosol] + Glycyl-L-glutamine [cytosol] + proton [cytosol] + hydrogenphosphate [cytosol]
   Genes: IV75_RS10610 or (IV75_RS10620 or IV75_RS14560 or IV75_RS03540) or IV75_RS10615 or (IV75_RS00380 or IV75_RS11695 or IV75_RS14305 or IV75_RS03165 or IV75_RS04390 or IV75_RS14300 or IV75_RS12585)

56. Glycyl-L-glutamate transport via ABC system
   ATP [cytosol] + Glycyl-L-glutamate [extracellular space] + Water [cytosol] => ADP [cytosol] + Glycyl-L-glutamate [cytosol] + proton [cytosol] + hydrogenphosphate [cytosol]
   Genes: IV75_RS10610 or (IV75_RS03540 or IV75_RS10620 or IV75_RS14560) or IV75_RS10615 or (IV75_RS12585 or IV75_RS14300 or IV75_RS04390 or IV75_RS03165 or IV75_RS14305 or IV75_RS11695 or IV75_RS00380)

57. Transport of Glycylleucine by the Apical Pept1 Amino Acid Transporters
   Glycylleucine [extracellular space] + proton [extracellular space] => Glycylleucine [cytosol] + proton [cytosol]
   Genes: IV75_RS10610 or (IV75_RS03540 or IV75_RS14560 or IV75_RS10620) or IV75_RS10615 or (IV75_RS14305 or IV75_RS11695 or IV75_RS00380 or IV75_RS03165 or IV75_RS14300 or IV75_RS04390 or IV75_RS12585)

58. Glycyl-L-methionine transport via ABC system
   ATP [cytosol] + Glycyl-L-methionine [extracellular space] + Water [cytosol] => ADP [cytosol] + Glycyl-L-methionine [cytosol] + proton [cytosol] + hydrogenphosphate [cytosol]
   Genes: IV75_RS10610 or (IV75_RS14560 or IV75_RS10620 or IV75_RS03540) or IV75_RS10615 or (IV75_RS11695 or IV75_RS00380 or IV75_RS14305 or IV75_RS03165 or IV75_RS04390 or IV75_RS14300 or IV75_RS12585)

59. Glycyl-L-phenylalanine transport via ABC system
   ATP [cytosol] + Glycylphenylalanine [extracellular space] + Water [cytosol] => ADP [cytosol] + Glycylphenylalanine [cytosol] + proton [cytosol] + hydrogenphosphate [cytosol]
   Genes: IV75_RS10610 or (IV75_RS03540 or IV75_RS14560 or IV75_RS10620) or IV75_RS10615 or (IV75_RS12585 or IV75_RS14300 or IV75_RS04390 or IV75_RS03165 or IV75_RS14305 or IV75_RS00380 or IV75_RS11695)

60. Glycyl-L-proline transport via ABC system
   ATP [cytosol] + Glycylproline [extracellular space] + Water [cytosol] => ADP [cytosol] + Glycylproline [cytosol] + proton [cytosol] + hydrogenphosphate [cytosol]
   Genes: IV75_RS10610 or (IV75_RS10620 or IV75_RS14560 or IV75_RS03540) or IV75_RS10615 or (IV75_RS12585 or IV75_RS14300 or IV75_RS04390 or IV75_RS03165 or IV75_RS14305 or IV75_RS00380 or IV75_RS11695)

61. Glycyl-L-tyrosine transport via ABC system
   ATP [cytosol] + Glycyl-L-tyrosine [extracellular space] + Water [cytosol] => ADP [cytosol] + Glycyl-L-tyrosine [cytosol] + proton [cytosol] + hydrogenphosphate [cytosol]
   Genes: IV75_RS10610 or (IV75_RS10620 or IV75_RS14560 or IV75_RS03540) or IV75_RS10615 or (IV75_RS12585 or IV75_RS04390 or IV75_RS14300 or IV75_RS03165 or IV75_RS00380 or IV75_RS11695 or IV75_RS14305)

62. H2O Transport via Diffusion
   Water [extracellular space] <=> Water [cytosol]

63. h2s transport (diffusion)
   Hydrogen sulfide [extracellular space] <=> Hydrogen sulfide [cytosol]

64. Heme transport via ABC system, EC 3.6.3.41
   ATP [cytosol] + Water [cytosol] + Protoheme [extracellular space] => ADP [cytosol] + proton [cytosol] + Protoheme [cytosol] + hydrogenphosphate [cytosol]

65. Mercury (Hg+2) ABC transporter
   ATP [cytosol] + Water [cytosol] + Hg2+ [cytosol] => ADP [cytosol] + proton [cytosol] + Hg2+ [extracellular space] + hydrogenphosphate [cytosol]
   Genes: IV75_RS01125 or IV75_RS13095 or IV75_RS12965 or IV75_RS03620 or IV75_RS15400 or IV75_RS06105 or IV75_RS03355 or IV75_RS03585 or IV75_RS04185

66. L-histidine reversible transport via proton symport
   proton [extracellular space] + L-histidine [extracellular space] <=> proton [cytosol] + L-histidine [cytosol]

67. Hypoxanthine Transport
   Hypoxanthine [extracellular space] <=> Hypoxanthine [cytosol]
   Genes: IV75_RS14045

68. L-isoleucine transport via ABC system
   ATP [cytosol] + Water [cytosol] + L-isoleucine [extracellular space] => ADP [cytosol] + proton [cytosol] + L-isoleucine [cytosol] + hydrogenphosphate [cytosol]
   Genes: IV75_RS11270 or IV75_RS11250 or IV75_RS11260 or IV75_RS11265 or IV75_RS11255

69. L-isoleucine reversible transport via proton symport
   proton [extracellular space] + L-isoleucine [extracellular space] <=> proton [cytosol] + L-isoleucine [cytosol]
   Genes: IV75_RS08565

70. lactose transport via ABC system (import)
   ATP [cytosol] + Water [cytosol] + Lactose [extracellular space] => ADP [cytosol] + proton [cytosol] + Lactose [cytosol] + hydrogenphosphate [cytosol]

71. L-leucine transport via ABC system
   ATP [cytosol] + Water [cytosol] + L-leucine [extracellular space] => ADP [cytosol] + proton [cytosol] + L-leucine [cytosol] + hydrogenphosphate [cytosol]
   Genes: IV75_RS11270 or IV75_RS11250 or IV75_RS11260 or IV75_RS11265 or IV75_RS11255

72. L-leucine reversible transport via proton symport
   proton [extracellular space] + L-leucine [extracellular space] <=> proton [cytosol] + L-leucine [cytosol]
   Genes: IV75_RS08565

73. L-Lactate Reversible Transport via Proton Symport
   proton [extracellular space] + L-lactate [extracellular space] <=> proton [cytosol] + L-lactate [cytosol]

74. maltohexaose transport via ABC system
   ATP [cytosol] + Water [cytosol] + Maltohexaose [extracellular space] => ADP [cytosol] + proton [cytosol] + Maltohexaose [cytosol] + hydrogenphosphate [cytosol]
   Genes: IV75_RS13665 or (IV75_RS12400 or IV75_RS13670) or IV75_RS13660

75. Maltotriose transport via ABC system, EC 3.6.3
   ATP [cytosol] + Water [cytosol] + maltotriose [extracellular space] => ADP [cytosol] + proton [cytosol] + maltotriose [cytosol] + hydrogenphosphate [cytosol]
   Genes: IV75_RS13665 and unknown gene and IV75_RS13660 and (IV75_RS12400 or IV75_RS13670)

76. maltose transport via ABC system, EC 3.6.3.19
   ATP [cytosol] + Water [cytosol] + Maltose [extracellular space] => ADP [cytosol] + proton [cytosol] + Maltose [cytosol] + hydrogenphosphate [cytosol]
   Genes: (IV75_RS10585 and IV75_RS10590 and IV75_RS10580) or IV75_RS04595 or ((IV75_RS12400 or IV75_RS13670) and IV75_RS13660 and IV75_RS13665)

77. maltose transport via PEP:Pyr PTS
   Maltose [extracellular space] + Phosphoenolpyruvate [cytosol] => Maltose 6-phosphate [cytosol] + Pyruvate [cytosol]
   Genes: (IV75_RS12185 or IV75_RS12800) and (IV75_RS12800 or IV75_RS12185) and IV75_RS10750 and unknown gene

78. mannotriose transport via ABC transporter
   ATP [cytosol] + Water [cytosol] + mannotriose (beta-1,4) [extracellular space] => ADP [cytosol] + proton [cytosol] + mannotriose (beta-1,4) [cytosol] + hydrogenphosphate [cytosol]

79. mannose transport via ABC transporter
   ATP [cytosol] + Water [cytosol] + D-Mannose [extracellular space] => ADP [cytosol] + proton [cytosol] + D-Mannose [cytosol] + hydrogenphosphate [cytosol]

80. D-mannose transport via PEP:Pyr PTS
   D-Mannose [extracellular space] + Phosphoenolpyruvate [cytosol] => D-Mannose 6-phosphate [cytosol] + Pyruvate [cytosol]
   Genes: (IV75_RS04225 or IV75_RS05095) or (IV75_RS10750 and IV75_RS05105 and IV75_RS05105 and unknown gene and IV75_RS05100)

81. L-methionyl-L-alanine transport via ABC system
   ATP [cytosol] + Water [cytosol] + L-methionyl-L-alanine [extracellular space] => ADP [cytosol] + proton [cytosol] + L-methionyl-L-alanine [cytosol] + hydrogenphosphate [cytosol]
   Genes: IV75_RS10610 or (IV75_RS10620 or IV75_RS14560 or IV75_RS03540) or IV75_RS10615 or (IV75_RS11695 or IV75_RS00380 or IV75_RS14305 or IV75_RS03165 or IV75_RS04390 or IV75_RS14300 or IV75_RS12585)

82. D-methionine transport via ABC system
   ATP [cytosol] + Water [cytosol] + D-Methionine [extracellular space] => ADP [cytosol] + proton [cytosol] + D-Methionine [cytosol] + hydrogenphosphate [cytosol]
   Genes: (IV75_RS11785 or IV75_RS08055) and unknown gene and (IV75_RS11790 or IV75_RS09125 or IV75_RS08060)

83. L-methionine S-oxide transport via ABC system
   ATP [cytosol] + Water [cytosol] + L-Methionine Sulfoxide [extracellular space] => ADP [cytosol] + proton [cytosol] + L-Methionine Sulfoxide [cytosol] + hydrogenphosphate [cytosol]
   Genes: (IV75_RS08055 or IV75_RS11785) and unknown gene and (IV75_RS11790 or IV75_RS08060 or IV75_RS09125)

84. L-methionine R-oxide transport via ABC system
   ATP [cytosol] + Water [cytosol] + L-methionine-R-sulfoxide [extracellular space] => ADP [cytosol] + proton [cytosol] + L-methionine-R-sulfoxide [cytosol] + hydrogenphosphate [cytosol]
   Genes: (IV75_RS09125 or IV75_RS08060 or IV75_RS11790) and unknown gene and (IV75_RS11785 or IV75_RS08055)

85. L-methionine transport via ABC system
   ATP [cytosol] + Water [cytosol] + L-methionine [extracellular space] => ADP [cytosol] + proton [cytosol] + L-methionine [cytosol] + hydrogenphosphate [cytosol]
   Genes: (IV75_RS11785 or IV75_RS08055) and (IV75_RS11790 or IV75_RS09125 or IV75_RS08060) and unknown gene

86. mannitol transport via PEP:Pyr PTS
   D-Mannitol [extracellular space] + Phosphoenolpyruvate [cytosol] => D-Mannitol 1-phosphate [cytosol] + Pyruvate [cytosol]
   Genes: unknown gene and (IV75_RS02875 or IV75_RS04405) and (IV75_RS02865 or IV75_RS02980) and (IV75_RS02875 or IV75_RS04405) and IV75_RS10750

87. manganese transport via ABC system, EC 3.6.3.35
   ATP [cytosol] + Water [cytosol] + Mn2+ [extracellular space] => ADP [cytosol] + proton [cytosol] + Mn2+ [cytosol] + hydrogenphosphate [cytosol]
   Genes: IV75_RS15585 and IV75_RS15580 and unknown gene and IV75_RS15575

88. manganese transport in via proton symport
   proton [extracellular space] + Mn2+ [extracellular space] => proton [cytosol] + Mn2+ [cytosol]
   Genes: IV75_RS02185

89. Sodium Proton Antiporter (H:Na Is 1:1)
   proton [extracellular space] + Sodium [cytosol] <=> proton [cytosol] + Sodium [extracellular space]
   Genes: (IV75_RS12275 or IV75_RS03915 or IV75_RS09800 or IV75_RS13325) or (unknown gene and (IV75_RS13325 or IV75_RS12275 or IV75_RS03915 or IV75_RS09800))

90. Transport of Ammonium ion, EC 3.2.1.18
   Ammonium [extracellular space] <=> Ammonium [cytosol]

91. NMN permease
   NMN [extracellular space] => NMN [cytosol]

92. O2 transport in via diffusion
   O2 [extracellular space] => O2 [cytosol]

93. Octadecanoate transport via proton symport
   proton [extracellular space] + octadecanoate (n-C18:0) [extracellular space] => proton [cytosol] + octadecanoate (n-C18:0) [cytosol]

94. Lead (Pb+2) ABC transporter
   ATP [cytosol] + Water [cytosol] + Lead [cytosol] => ADP [cytosol] + proton [cytosol] + Lead [extracellular space] + hydrogenphosphate [cytosol]
   Genes: IV75_RS03585 or IV75_RS04185 or IV75_RS03620 or IV75_RS03355 or IV75_RS06105 or IV75_RS15400 or IV75_RS12965 or IV75_RS13095 or IV75_RS01125

95. L-phenylalanine reversible transport via proton symport
   proton [extracellular space] + L-phenylalanine [extracellular space] <=> proton [cytosol] + L-phenylalanine [cytosol]

96. phosphate transport via ABC system, EC 3.6.3.27
   ATP [cytosol] + Water [cytosol] + hydrogenphosphate [extracellular space] => ADP [cytosol] + proton [cytosol] + 2 hydrogenphosphate [cytosol]
   Genes: (IV75_RS07280 or IV75_RS07285) and (IV75_RS07300 or IV75_RS07305) and IV75_RS07290 and IV75_RS07295

97. Pantothenate sodium symporter
   Sodium [extracellular space] + (R)-Pantothenate [extracellular space] => Sodium [cytosol] + (R)-Pantothenate [cytosol]

98. L-proline transport via ABC system
   ATP [cytosol] + Water [cytosol] + L-proline [extracellular space] => ADP [cytosol] + proton [cytosol] + hydrogenphosphate [cytosol] + L-proline [cytosol]
   Genes: IV75_RS12015

99. Putrescine-ABC transport, EC 3.6.3.31
   ATP [cytosol] + Water [cytosol] + Putrescine [extracellular space] => ADP [cytosol] + proton [cytosol] + hydrogenphosphate [cytosol] + Putrescine [cytosol]
   Genes: unknown gene and (IV75_RS06280 or IV75_RS12285) and unknown gene and (IV75_RS06285 or IV75_RS12300) and unknown gene and (IV75_RS12290 or IV75_RS06270) and (IV75_RS12295 or IV75_RS06275)

100. Ubiquinone-8 uptake via ABC transporter
   ATP [cytosol] + Water [cytosol] + Ubiquinone-8 [extracellular space] => ADP [cytosol] + proton [cytosol] + hydrogenphosphate [cytosol] + Ubiquinone-8 [cytosol]

101. riboflavin transport in via proton symport reversible
   proton [extracellular space] + Riboflavin [extracellular space] <=> proton [cytosol] + Riboflavin [cytosol]
   Genes: IV75_RS01615

102. salicin transport via PEP:Pyr PTS
   Phosphoenolpyruvate [cytosol] + Salicin [extracellular space] => Pyruvate [cytosol] + Salicin 6-phosphate [cytosol]
   Genes: (IV75_RS11670 or IV75_RS01725 or IV75_RS06225 or IV75_RS08215 or IV75_RS14575 or IV75_RS05035 or IV75_RS05290) and (IV75_RS08215 or IV75_RS06225 or IV75_RS14575 or IV75_RS05035 or IV75_RS05290 or IV75_RS11670 or IV75_RS01725) and (IV75_RS11670 or IV75_RS01725 or IV75_RS08215 or IV75_RS06225 or IV75_RS14575 or IV75_RS05035 or IV75_RS05290) and unknown gene and IV75_RS10750

103. D sorbitol transport via PEPPyr PTS
   Phosphoenolpyruvate [cytosol] + D-glucitol [extracellular space] => Pyruvate [cytosol] + D-Sorbitol 6-phosphate [cytosol]
   Genes: unknown genes and IV75_RS10750

104. L-serine reversible transport via proton symport
   proton [extracellular space] + L-serine [extracellular space] <=> proton [cytosol] + L-serine [cytosol]

105. Siroheme transport via ABC system
   ATP [cytosol] + Water [cytosol] + Siroheme [extracellular space] => ADP [cytosol] + proton [cytosol] + hydrogenphosphate [cytosol] + Siroheme [cytosol]

106. sulfate transport in via proton symport
   proton [extracellular space] + sulfate [extracellular space] <=> proton [cytosol] + sulfate [cytosol]
   Genes: IV75_RS02120

107. spermidine transport via ABC system, EC 3.6.3.31
   ATP [cytosol] + Water [cytosol] + Spermidine [extracellular space] => ADP [cytosol] + proton [cytosol] + hydrogenphosphate [cytosol] + Spermidine [cytosol]
   Genes: (IV75_RS12300 or IV75_RS06285) and unknown gene and (IV75_RS06280 or IV75_RS12285) and unknown gene and (IV75_RS12290 or IV75_RS06270) and (IV75_RS06275 or IV75_RS12295) and unknown gene

108. stachyose transport via ABC system (import)
   ATP [cytosol] + Water [cytosol] + Stachyose [extracellular space] => ADP [cytosol] + proton [cytosol] + hydrogenphosphate [cytosol] + Stachyose [cytosol]

109. succinate transport via proton symport
   proton [extracellular space] + Succinate [extracellular space] <=> proton [cytosol] + Succinate [cytosol]

110. sucrose transport via PEP:Pyr PTS, EC 2.7.1.69
   Phosphoenolpyruvate [cytosol] + Sucrose [extracellular space] => Pyruvate [cytosol] + Sucrose 6-phosphate [cytosol]
   Genes: IV75_RS12950 and IV75_RS10750 and unknown gene and IV75_RS12950

111. Thiamine Transport in via Proton Antiport
   proton [cytosol] + Thiamin [extracellular space] <=> proton [extracellular space] + Thiamin [cytosol]

112. trehalose transport via PEP:Pyr PTS, EC 2.7.1.69
   Phosphoenolpyruvate [cytosol] + Trehalose [extracellular space] => Pyruvate [cytosol] + alpha,alpha-Trehalose 6-phosphate [cytosol]
   Genes: unknown gene and IV75_RS05740 and IV75_RS05740 and IV75_RS10750

113. Tetradecanoate transport via proton symport
   proton [extracellular space] + tetradecanoate (n-C14:0) [extracellular space] => proton [cytosol] + tetradecanoate (n-C14:0) [cytosol]

114. L-tyrosine reversible transport via proton symport
   proton [extracellular space] + L-tyrosine [extracellular space] <=> proton [cytosol] + L-tyrosine [cytosol]

115. uracil transport in via proton symport
   proton [extracellular space] + uracil [extracellular space] => proton [cytosol] + uracil [cytosol]
   Genes: IV75_RS02425

116. Urea Transport via Facilitate Diffusion
   Urea [extracellular space] <=> Urea [cytosol]
   Genes: IV75_RS11705

117. L-valine transport via ABC system
   ATP [cytosol] + Water [cytosol] + L-valine [extracellular space] => ADP [cytosol] + proton [cytosol] + hydrogenphosphate [cytosol] + L-valine [cytosol]
   Genes: IV75_RS11270 or IV75_RS11250 or IV75_RS11260 or IV75_RS11265 or IV75_RS11255

118. L-valine reversible transport via proton symport
   proton [extracellular space] + L-valine [extracellular space] <=> proton [cytosol] + L-valine [cytosol]
   Genes: IV75_RS08565

119. xanthine transport in via proton symport
   proton [extracellular space] + Xanthine [extracellular space] => proton [cytosol] + Xanthine [cytosol]
   Genes: IV75_RS11340

120. zinc transport via ABC system, EC 3.6.3.5
   ATP [cytosol] + Water [cytosol] + Zinc [extracellular space] => ADP [cytosol] + proton [cytosol] + hydrogenphosphate [cytosol] + Zinc [cytosol]
   Genes: (IV75_RS12360 or IV75_RS08785) and IV75_RS12365 and IV75_RS12370

121. Y+Lat2 Utilized Transport
   L-arginine [extracellular space] + Ornithine [cytosol] <=> L-arginine [cytosol] + Ornithine [extracellular space]
   Genes: IV75_RS11755 or IV75_RS04490

122. Major Facilitator(MFS) TCDB:2.A.1.14.6
   Chloride [extracellular space] <=> Chloride [cytosol]
   Genes: IV75_RS08410

123. Copper transport via ABC system, EC 3.6.3.4
   ATP [cytosol] + Cu2+ [extracellular space] + Water [cytosol] => ADP [cytosol] + Cu2+ [cytosol] + proton [cytosol] + hydrogenphosphate [cytosol]
   Genes: IV75_RS13095 or IV75_RS01125 or IV75_RS12965 or IV75_RS03345 or IV75_RS03620 or IV75_RS03355 or IV75_RS06105 or IV75_RS15400 or IV75_RS03585 or IV75_RS04185

124. Copper export via ATPase, EC 3.6.3, 3.6.3.4
   ATP [cytosol] + Cu2+ [cytosol] + Water [cytosol] => ADP [cytosol] + Cu2+ [extracellular space] + proton [cytosol] + hydrogenphosphate [cytosol]
   Genes: IV75_RS01125 or IV75_RS13095 or IV75_RS12965 or IV75_RS03345 or IV75_RS03620 or IV75_RS06105 or IV75_RS03355 or IV75_RS15400 or IV75_RS03585 or IV75_RS04185

125. H+/K+ Gastric/Non-Gastric P-ATPase And ABC ATPase, EC 3.6.3.10, 3.6.3.12
   ATP [cytosol] + Water [cytosol] + potassium [extracellular space] => ADP [cytosol] + proton [extracellular space] + potassium [cytosol] + hydrogenphosphate [cytosol]
   Genes: IV75_RS13200 or IV75_RS13205 or IV75_RS13195

126. potassium transport via uniport reversible (facilitated diffusion)
   potassium [extracellular space] <=> potassium [cytosol]

127. potassium proton antiporter irreversible
   proton [extracellular space] + potassium [cytosol] => proton [cytosol] + potassium [extracellular space]
   Genes: (IV75_RS10775 or IV75_RS15315) or IV75_RS00770

128. magnesium transport via ABC system, EC 3.6.3.2
   ATP [cytosol] + Water [cytosol] + magnesium [extracellular space] => ADP [cytosol] + proton [cytosol] + magnesium [cytosol] + hydrogenphosphate [cytosol]

129. magnesium transport in/out via permease (no H+)
   magnesium [cytosol] <=> magnesium [extracellular space]
   Genes: IV75_RS05120 or IV75_RS04040 or IV75_RS09900

130. D-ribose transport out via ABC system
   ATP [cytosol] + Water [cytosol] + D-ribose [cytosol] => ADP [cytosol] + proton [cytosol] + hydrogenphosphate [cytosol] + D-ribose [extracellular space]
   Genes: IV75_RS08115 and IV75_RS08125 and (IV75_RS08120 or IV75_RS03805) and IV75_RS08130

131. D-ribose transport via ABC system, EC 3.6.3.17
   ATP [cytosol] + Water [cytosol] + D-ribose [extracellular space] => ADP [cytosol] + proton [cytosol] + hydrogenphosphate [cytosol] + D-ribose [cytosol]
   Genes: (IV75_RS08120 or IV75_RS03805) and IV75_RS08130 and IV75_RS08125 and IV75_RS08115

Genes: IV75_RS10750, IV75_RS13870, IV75_RS12780, IV75_RS10610, IV75_RS03540, IV75_RS10620, IV75_RS14560, IV75_RS10615, IV75_RS04390, IV75_RS14300, IV75_RS12585, IV75_RS11695, IV75_RS00380, IV75_RS14305, IV75_RS03165, IV75_RS09055, IV75_RS06225, IV75_RS08215, IV75_RS14575, IV75_RS05035, IV75_RS05290, IV75_RS11670, IV75_RS01725, IV75_RS10590, IV75_RS10580, IV75_RS10585, IV75_RS04595, IV75_RS13115, IV75_RS01085, IV75_RS01090, IV75_RS12020, IV75_RS15785, IV75_RS03585, IV75_RS04185, IV75_RS03620, IV75_RS15400, IV75_RS06105, IV75_RS03355, IV75_RS12965, IV75_RS01125, IV75_RS13095, IV75_RS11990, IV75_RS15245, IV75_RS06935, IV75_RS12820, IV75_RS14770, IV75_RS13275, IV75_RS15230, IV75_RS14720, IV75_RS15570, IV75_RS05675, IV75_RS14915, IV75_RS05655, IV75_RS07985, IV75_RS04110, IV75_RS09075, IV75_RS04990, IV75_RS15880, IV75_RS00685, IV75_RS15605, IV75_RS07655, IV75_RS06915, IV75_RS13255, IV75_RS07990, IV75_RS06920, IV75_RS15250, IV75_RS06925, IV75_RS15885, IV75_RS09065, IV75_RS06930, IV75_RS15610, IV75_RS01215, IV75_RS01220, IV75_RS07705, IV75_RS01225, IV75_RS01230, IV75_RS09900, IV75_RS04040, IV75_RS05120, IV75_RS03345, IV75_RS08115, IV75_RS08125, IV75_RS08120, IV75_RS03805, IV75_RS08130, IV75_RS12550, IV75_RS09400, IV75_RS00400, IV75_RS00410, IV75_RS15140, IV75_RS02345, IV75_RS08370, IV75_RS09260, IV75_RS15220, IV75_RS05065, IV75_RS05055, IV75_RS05060, IV75_RS08730, IV75_RS12800, IV75_RS12185, IV75_RS12035, IV75_RS08680, IV75_RS04815, IV75_RS05800, IV75_RS11385, IV75_RS13900, IV75_RS12015, IV75_RS15290, IV75_RS15275, IV75_RS15280, IV75_RS15285, IV75_RS05335, IV75_RS13875, IV75_RS13200, IV75_RS13205, IV75_RS13195, IV75_RS14045, IV75_RS11270, IV75_RS11250, IV75_RS11260, IV75_RS11265, IV75_RS11255, IV75_RS08565, IV75_RS10775, IV75_RS15315, IV75_RS00770, IV75_RS13665, IV75_RS12400, IV75_RS13670, IV75_RS13660, IV75_RS04225, IV75_RS05095, IV75_RS05105, IV75_RS05100, IV75_RS11785, IV75_RS08055, IV75_RS11790, IV75_RS09125, IV75_RS08060, IV75_RS02875, IV75_RS04405, IV75_RS02865, IV75_RS02980, IV75_RS15585, IV75_RS15580, IV75_RS15575, IV75_RS02185, IV75_RS12275, IV75_RS03915, IV75_RS09800, IV75_RS13325, IV75_RS07280, IV75_RS07285, IV75_RS07300, IV75_RS07305, IV75_RS07290, IV75_RS07295, IV75_RS06280, IV75_RS12285, IV75_RS06285, IV75_RS12300, IV75_RS12290, IV75_RS06270, IV75_RS12295, IV75_RS06275, IV75_RS01615, IV75_RS02120, IV75_RS12950, IV75_RS05740, IV75_RS02425, IV75_RS11705, IV75_RS11340, IV75_RS12360, IV75_RS08785, IV75_RS12365, IV75_RS12370, IV75_RS11755, IV75_RS04490, IV75_RS08410